Pathway: Acarbose and validamycin biosynthesis - Bacillus thuringiensis serovar kurstaki HD-1
KEGG pathway bthi00525
Organism: Bacillus thuringiensis serovar kurstaki HD-1 (Prokaryotes > Bacteria > Bacilli > Bacillus)
Projected from a reference pathway through KEGG orthologs, so not all of it need apply to this organism.
Class: Metabolism > Biosynthesis of other secondary metabolites

Reactions
D-Glucose 1-phosphate => dTDP-glucose. dTTP + D-Glucose 1-phosphate <=> Diphosphate + dTDP-glucose (R02328, EC 2.7.7.24). Catalysed by glucose-1-phosphate thymidylyltransferase: BTK_07375.
dTDP-glucose => dTDP-4-oxo-6-deoxy-D-glucose. dTDP-glucose <=> dTDP-4-oxo-6-deoxy-D-glucose + H2O (R06513, EC 4.2.1.46). Catalysed by dTDP-glucose 4,6-dehydratase: BTK_07385.
